A KEGG organism pathway
Organism: Microcystis sp. BLCC-F210 (Prokaryotes > Bacteria > Cyanobacteriota > Microcystis)
Projected from a reference pathway through KEGG orthologs, so not all of it need apply to this organism.
Only part of this genome's gene assignments is listed here.

Reaction sequence 1:
1. Phosphoenolpyruvate + CO2 => Oxaloacetate. Orthophosphate + Oxaloacetate <=> H2O + Phosphoenolpyruvate + CO2 (R00345, EC 4.1.1.31). Catalysed by phosphoenolpyruvate carboxylase: ppc (ACE3JL_10545).
2. Oxaloacetate => (S)-Malate. (S)-Malate + NAD+ <=> Oxaloacetate + NADH + H+ (R00342, EC 1.1.1.37). Catalysed by malate dehydrogenase: mdh (ACE3JL_02715).

Reaction sequence 2 (genes listed for only part of it):
1. CO2 + D-Ribulose 1,5-bisphosphate => 3-Phospho-D-glycerate. D-Ribulose 1,5-bisphosphate + CO2 + H2O <=> 2 3-Phospho-D-glycerate (R00024, EC 4.1.1.39). Catalysed by ribulose-bisphosphate carboxylase small chain: ACE3JL_02565.
2. 3-Phospho-D-glycerate => 3-Phospho-D-glyceroyl phosphate. ATP + 3-Phospho-D-glycerate <=> ADP + 3-Phospho-D-glyceroyl phosphate (R01512, EC 2.7.2.3). Catalysed by phosphoglycerate kinase: pgk (ACE3JL_00930).
3. 3-Phospho-D-glyceroyl phosphate => D-Glyceraldehyde 3-phosphate. D-Glyceraldehyde 3-phosphate + Orthophosphate + NAD+ <=> 3-Phospho-D-glyceroyl phosphate + NADH + H+ (R01061, EC 1.2.1.12). Catalysed by glyceraldehyde 3-phosphate dehydrogenase (phosphorylating): gap (ACE3JL_20235).
4. D-Glyceraldehyde 3-phosphate <=> Glycerone phosphate (R01015, EC 5.3.1.1). Catalysed by triosephosphate isomerase (TIM): tpiA (ACE3JL_01360).
5. D-Glyceraldehyde 3-phosphate + Glycerone phosphate => D-Fructose 1,6-bisphosphate. D-Fructose 1,6-bisphosphate <=> Glycerone phosphate + D-Glyceraldehyde 3-phosphate (R01068, EC 4.1.2.13). Catalysed by fructose-bisphosphate aldolase, class II: fba (ACE3JL_14060).
6. D-Fructose 1,6-bisphosphate => D-Fructose 6-phosphate. D-Fructose 1,6-bisphosphate + H2O <=> D-Fructose 6-phosphate + Orthophosphate (R00762, EC 3.1.3.11). Catalysed by fructose-1,6-bisphosphatase I: fbp (ACE3JL_04205); fructose-1,6-bisphosphatase II / sedoheptulose-1,7-bisphosphatase: glpX (ACE3JL_14290).
7. D-Fructose 6-phosphate + D-Glyceraldehyde 3-phosphate <=> D-Erythrose 4-phosphate + D-Xylulose 5-phosphate (R01067, EC 2.2.1.1). Catalysed by transketolase: ACE3JL_21885.
8. D-Erythrose 4-phosphate + Glycerone phosphate => Sedoheptulose 1,7-bisphosphate. Sedoheptulose 1,7-bisphosphate <=> Glycerone phosphate + D-Erythrose 4-phosphate (R01829, EC 4.1.2.13). Catalysed by fructose-bisphosphate aldolase, class II: fba.
9. From the product of step 7: D-Erythrose 4-phosphate + D-Fructose 6-phosphate => Sedoheptulose 7-phosphate + D-Glyceraldehyde 3-phosphate. Reaction R08575.
10. From the product of step 8: Sedoheptulose 1,7-bisphosphate => Sedoheptulose 7-phosphate. Sedoheptulose 1,7-bisphosphate + H2O <=> Sedoheptulose 7-phosphate + Orthophosphate (R01845, EC 3.1.3.11, 3.1.3.37). Catalysed by fructose-1,6-bisphosphatase II / sedoheptulose-1,7-bisphosphatase: glpX.
11. Sedoheptulose 7-phosphate + D-Glyceraldehyde 3-phosphate <=> D-Ribose 5-phosphate + D-Xylulose 5-phosphate (R01641, EC 2.2.1.1). Catalysed by transketolase: ACE3JL_21885.
12. D-Ribose 5-phosphate <=> D-Ribulose 5-phosphate (R01056, EC 5.3.1.6). Catalysed by ribose 5-phosphate isomerase A: rpiA (ACE3JL_10320).
13. From the product of step 11: D-Xylulose 5-phosphate => D-Ribulose 5-phosphate. D-Ribulose 5-phosphate <=> D-Xylulose 5-phosphate (R01529, EC 5.1.3.1). Catalysed by ribulose-phosphate 3-epimerase: rpe (ACE3JL_03020).
14. D-Ribulose 5-phosphate => D-Ribulose 1,5-bisphosphate. Reaction R01523.

Further reactions:
  (S)-Malate <=> Pyruvate + CO2. (S)-Malate + NADP+ <=> Pyruvate + CO2 + NADPH + H+ (R00216, EC 1.1.1.40). Catalysed by malate dehydrogenase (oxaloacetate-decarboxylating)(NADP+): ACE3JL_15855.

This pathway is Carbon fixation in photosynthetic organisms - Microcystis sp. BLCC-F210.
KEGG pathway mibl00710
Class: Metabolism > Energy metabolism

Modules complete in this genome:
  CAM (Crassulacean acid metabolism), dark (M00168)
